AGORA2 Pseudomonas aeruginosa LCT PA102: Porphyrin and chlorophyll metabolism
Organism: Pseudomonas aeruginosa LCT PA102
3 reactions and 2 genes.
Reactions are grouped by the subsystem they have in other AGORA2 strains.

- H+ + Mg-Protoporphyrin IX 13-monomethyl ester + NADPH + O2 => H2O + 13(1)-Hydroxy-Mg-protoporphyrin IX 13-monomethyl ester + NADP+ in the cytoplasm. magnesium-protoporphyrin-IX 13-monomethyl ester,NADPH:oxygen oxidoreductase (hydroxylating), encoded by WP_016851681.1 or WP_003087250.1.
- H+ + 13(1)-Hydroxy-Mg-protoporphyrin IX 13-monomethyl ester + NADPH + O2 => 2 H2O + NADP+ + 13(1)-Oxo-Mg-protoporphyrin IX 13-monomethyl ester in the cytoplasm. magnesium-protoporphyrin-IX 13-monomethyl ester,NADPH:oxygen oxidoreductase (hydroxylating), encoded by WP_003087250.1 or WP_016851681.1.
- H+ + NADPH + O2 + 13(1)-Oxo-Mg-protoporphyrin IX 13-monomethyl ester => Divinylprotochlorophyllide + 2 H2O + NADP+ in the cytoplasm. magnesium-protoporphyrin-IX 13-monomethyl ester,NADPH:oxygen oxidoreductase (hydroxylating), encoded by WP_003087250.1 or WP_016851681.1.

Genes: WP_016851681.1, WP_003087250.1